One subsystem of SRR9220104.asm1 (Gibbons-Lab/2021_microbiome_course_data), a genome-scale metabolic model of an organism or community that the file does not name: 18 reactions and 16 genes.
The model file names no subsystems; reactions are grouped by the subsystem or pathway that their identifiers have in BiGG, VMH, KEGG or MetaCyc, so a group may be only a fragment of its pathway.

1. Aldehyde dehydrogenase  propanal  NAD
   H2O + NAD+ + Propanal => 2 H+ + NADH + Propionate (n-C3:0)  (cytosol)
   Genes: k141_440_66
   MetaNetX MNXR95751

2. Aldehyde dehydrogenase  aminoacetaldehyde  NAD
   Aminoacetaldehyde C2H5NO + H2O + NAD+ => Glycine + 2 H+ + NADH  (cytosol)
   Genes: k141_440_66
   MetaNetX MNXR95752

3. Aldehyde dehydrogenase  pentanal  NAD, EC 1.2.1.19, 1.2.1.24, 1.2.1.3
   H2O + NAD+ + Pentanal => 2 H+ + NADH + Pentanoate  (cytosol)
   Genes: k141_440_66
   MetaNetX MNXR95757

4. Aldehyde dehydrogenase  hexanal  NAD, EC 1.2.1.3, 1.2.1.36, 1.2.1.48, 1.2.1.5
   H2O + Hexanal + NAD+ => 2 H+ + Hexanoate (n-C6:0) + NADH  (cytosol)
   Genes: k141_440_66
   MetaNetX MNXR95758

5. Arabinose reductase, EC 1.1.1.2, 1.1.1.21
   L-Arabinose + H+ + NADPH <=> L Arabinitol + NADP+  (cytosol)
   Genes: k141_605_130
   MetaNetX MNXR95911

6. Beta glucosidase  cellobiose, EC 3.2.1.21, 3.2.1.74
   Cellobiose + H2O => 2 D-Glucose  (extracellular space)
   Genes: k141_374_165 or k141_605_3
   KEGG R00306, R06104; MetaNetX MNXR96241

7. Beta glucosidase  methyl alpha D glucoside, EC 3.2.1.21
   H2O + Alpha Methyl D glucoside => D-Glucose + Methanol  (extracellular space)
   Genes: k141_374_165
   MetaNetX MNXR142673

8. Beta glucosidase, EC 3.2.1.21
   H2O + Beta Methylglucoside => D-Glucose + Methanol  (extracellular space)
   Genes: k141_374_165
   MetaNetX MNXR96248

9. Galactarate dehydratase, EC 4.2.1.42
   D Galactarate => 5 Dehydro 4 deoxy D glucarate + H2O  (cytosol)
   Genes: k141_605_237
   Rhea 16005, 16006; KEGG R05608; MetaNetX MNXR99955

10. 5 dehydro 4 deoxyglucarate aldolase, EC 4.1.2.20
   5 Dehydro 4 deoxy D glucarate => 2 Hydroxy 3 oxopropanoate + Pyruvate  (cytosol)
   Rhea 27726, 27727; KEGG R02754; MetaNetX MNXR100219

11. 2 hydroxy 3 oxopropionate reductase  NAD, EC 1.1.1.60
   (R)-Glycerate + NAD+ <=> 2 Hydroxy 3 oxopropanoate + H+ + NADH  (cytosol)
   Genes: k141_605_234
   Rhea 18845, 18846; KEGG R01745; MetaNetX MNXR100682

12. Glucarate dehydratase, EC 4.2.1.40
   D-Glucarate => 5 Dehydro 4 deoxy D glucarate + H2O  (cytosol)
   Genes: k141_656_35
   Rhea 14573, 14574; KEGG R02752; MetaNetX MNXR100220

13. Glyoxalate carboligase, EC 4.1.1.47
   2 Glyoxylate + H+ => 2 Hydroxy 3 oxopropanoate + CO2  (cytosol)
   Genes: k141_442_460
   Rhea 10136, 10137; KEGG R00013; MetaNetX MNXR100303

14. Inositol catabolic reactions  lumped
   2-Inosose + ATP => ADP + Dihydroxyacetone phosphate + 2 H+ + Malonate semialdehyde  (cytosol)
   Genes: k141_441_516 and k141_605_248
   MetaNetX MNXR100843

15. Methyl cis aconitase
   2-Methylcitrate <=> Methylisocitrate  (cytosol)
   Genes: k141_107_155
   MetaNetX MNXR95385

16. B phosphoglucomutase, EC 5.4.2.6
   Beta D glucose 6 phosphate <=> Beta D Glucose 1 phosphate  (cytosol)
   Genes: k141_335_138 or k141_440_105
   Rhea 20113, 20114; KEGG R02728; MetaNetX MNXR102549

17. Salicin 6 phosphate glucohydrolase, EC 3.2.1.86
   H2O + Salicin 6-phosphate => 2 Hydroxymethyl phenol + D-Glucose 6-phosphate  (cytosol)
   Genes: k141_31_147 or k141_442_30 or k141_605_3 or (k141_442_30 and k141_605_3)
   MetaNetX MNXR95104

18. Tartrate decarboxylase, EC 4.1.1.73
   H+ + L-tartrate => CO2 + (R)-Glycerate  (cytosol)
   Genes: k141_442_96
   Rhea 13317, 13318; KEGG R01751; MetaNetX MNXR104719

Genes: k141_440_66, k141_605_130, k141_374_165, k141_605_3, k141_605_237, k141_656_35, k141_442_460, k141_605_234, k141_441_516, k141_605_248, k141_107_155, k141_335_138, k141_440_105, k141_31_147, k141_442_30, k141_442_96

Subsystem: Carbohydrates and related molecules